Lysine biosynthesis in an organism or community that the file does not name
Subsystem of Ochrobactrum_A_rhizosphaerae_MAG_01__testmultiplegenomes.RAST.fbamodel (TheMEMOLab/SalmonMicrobialGenomeAtlas_SMGA), a genome-scale metabolic model of an organism or community that the file does not name. It holds 13 reactions and 10 genes.
The model file names no subsystems; reactions are grouped by the subsystem or pathway that their identifiers have in BiGG, VMH, KEGG or MetaCyc, so a group may be only a fragment of its pathway.

- L-2-Amino-6-oxopimelate → H2O + H+ + tetrahydrodipicolinate in the cytosol_0. rxn03012 (EC 3.5.99.-), encoded by unknown gene.
- H2O + Succinyl-CoA + tetrahydrodipicolinate → CoA + N-Succinyl-L-2-amino-6-oxopimelate in the cytosol_0. Succinyl CoA 2 3 4 5 tetrahydropyridine 2 6 dicarboxylate N succinyltransferase (EC 2.3.1.117), encoded by Ochrobactrum_A_rhizosphaerae_MAG_01__testmultiplegenomes.RAST.CDS.1212.
- L-Glutamate + N-Succinyl-L-2-amino-6-oxopimelate → N-Succinyl-L-2,6-diaminopimelate + 2-Oxoglutarate in the cytosol_0. N Succinyl L 2 6 diaminoheptanedioate 2 oxoglutarate amino transferase (EC 2.6.1.17), encoded by unknown gene.
- 2-Oxoglutarate + L-2-Aminoadipate ⇌ L-Glutamate + 2-Oxoadipate in the cytosol_0. L-2-Aminoadipate:2-oxoglutarate aminotransferase (EC 2.6.1.39), encoded by Ochrobactrum_A_rhizosphaerae_MAG_01__testmultiplegenomes.RAST.CDS.3582.
- H2O + N-Succinyl-L-2,6-diaminopimelate ⇌ Succinate + LL-2,6-Diaminopimelate in the cytosol_0. N-Succinyl-LL-2,6-diaminoheptanedioate amidohydrolase (EC 3.5.1.18), encoded by Ochrobactrum_A_rhizosphaerae_MAG_01__testmultiplegenomes.RAST.CDS.1216.
- LL-2,6-Diaminopimelate ⇌ meso-2,6-Diaminopimelate in the cytosol_0. LL-2,6-Diaminoheptanedioate 2-epimerase (EC 5.1.1.7), encoded by Ochrobactrum_A_rhizosphaerae_MAG_01__testmultiplegenomes.RAST.CDS.1482.
- ATP + meso-2,6-Diaminopimelate + UDP-N-acetylmuramoyl-L-alanyl-D-glutamate → ADP + Phosphate + H+ + UDP-N-acetylmuramoyl-L-alanyl-D-gamma-glutamyl-meso-2-6-diaminopimelate in the cytosol_0. UDP N acetylmuramoyl L alanyl D glutamate L meso 2 6 diaminoheptanedioate gamma ligase ADP forming (EC 6.3.2.13), encoded by Ochrobactrum_A_rhizosphaerae_MAG_01__testmultiplegenomes.RAST.CDS.2741.
- ATP + Ala-Ala + UDP-N-acetylmuramoyl-L-alanyl-D-gamma-glutamyl-meso-2-6-diaminopimelate → ADP + Phosphate + H+ + UDP-N-acetylmuramoyl-L-alanyl-D-glutamyl-6-carboxy-L-lysyl-D-alanyl- D-alanine in the cytosol_0. UDP N acetylmuramoyl L alanyl D glutamyl meso 2 6 diaminoheptanedioate D alanyl D alanine ligaseADP forming (EC 6.3.2.10, 6.3.2.15), encoded by Ochrobactrum_A_rhizosphaerae_MAG_01__testmultiplegenomes.RAST.CDS.2742.
- H+ + meso-2,6-Diaminopimelate → CO2 + L-Lysine in the cytosol_0. meso 2 6 diaminoheptanedioate carboxy lyase L lysine forming (EC 4.1.1.20), encoded by Ochrobactrum_A_rhizosphaerae_MAG_01__testmultiplegenomes.RAST.CDS.1404.
- NADP + tetrahydrodipicolinate ⇌ NADPH + H+ + Dihydrodipicolinate in the cytosol_0. 2,3,4,5-Tetrahydrodipicolinate:NADP+ oxidoreductase (EC 1.3.1.26), encoded by Ochrobactrum_A_rhizosphaerae_MAG_01__testmultiplegenomes.RAST.CDS.4103.
- H2O + NADP + tetrahydrodipicolinate ⇌ NADPH + H+ + (2S,4S)-4-Hydroxy-2,3,4,5-tetrahydrodipicolinate in the cytosol_0. 2,3,4,5-tetrahydrodipicolinate:NADP+ 4-oxidoreductase, encoded by Ochrobactrum_A_rhizosphaerae_MAG_01__testmultiplegenomes.RAST.CDS.4103.
- Pyruvate + L-Aspartate4-semialdehyde ⇌ H2O + H+ + (2S,4S)-4-Hydroxy-2,3,4,5-tetrahydrodipicolinate in the cytosol_0. L-aspartate-4-semialdehyde hydro-lyase [adding pyruvate and cyclizing; (2S,4S)-4-hydroxy-2,3,4,5-tetrahydrodipicolinate-forming] (EC 4.3.3.7), encoded by Ochrobactrum_A_rhizosphaerae_MAG_01__testmultiplegenomes.RAST.CDS.657 or Ochrobactrum_A_rhizosphaerae_MAG_01__testmultiplegenomes.RAST.CDS.4132.
- H2O + NAD + tetrahydrodipicolinate ⇌ NADH + H+ + (2S,4S)-4-Hydroxy-2,3,4,5-tetrahydrodipicolinate in the cytosol_0. 2,3,4,5-tetrahydrodipicolinate:NAD+ 4-oxidoreductase (EC 1.17.1.8), encoded by Ochrobactrum_A_rhizosphaerae_MAG_01__testmultiplegenomes.RAST.CDS.4103.